Biomass and maintenance functions in Escherichia coli str. K-12 substr. MG1655
Subsystem of Model Exported from COBRA Toolbox (ckitti/igem18.edinburghog), a genome-scale metabolic model of Escherichia coli str. K-12 substr. MG1655. It holds 4 reactions and 2 genes.

1. ATP maintenance requirement, EC 3.6.1.15, 3.6.1.3, 3.6.1.5
   ATP + H2O -> ADP + H+ + Phosphate  (cytoplasm)

2. E. coli biomass objective function (iJO1366) - WT - with 53.95 GAM estimate
   0.000223 10-Formyltetrahydrofolate [cytoplasm] + 0.000223 2-Demethylmenaquinol 8 [cytoplasm] + 2.5e-05 [2Fe-2S] iron-sulfur cluster [cytoplasm] + 0.000248 [4Fe-4S] iron-sulfur cluster [cytoplasm] + 0.000223 5-Methyltetrahydrofolate [cytoplasm] + 0.000279 Acetyl-CoA [cytoplasm] + 0.000223 Adenosylcobalamin [cytoplasm] + 0.499149 L-Alanine [cytoplasm] + 0.000223 S-Adenosyl-L-methionine [cytoplasm] + 0.28742 L-Arginine [cytoplasm] + 0.234232 L-Asparagine [cytoplasm] + 0.234232 L-Aspartate [cytoplasm] + 54.12 ATP [cytoplasm] + 0.000116 Bis-molybdopterin guanine dinucleotide [cytoplasm] + 2e-06 Biotin [cytoplasm] + 0.004952 Calcium [cytoplasm] + 0.000223 Chorismate [cytoplasm] + 0.004952 Chloride [cytoplasm] + 0.002944 Cardiolipin (tetrahexadecanoyl, n-C16:0) [periplasm] + 0.00229 Cardiolipin (tetrahexadec-9-enoyl, n-C16:1) [periplasm] + 0.00118 Cardiolipin (tetraoctadec-11-enoyl, n-C18:1) [periplasm] + 0.000168 CoA [cytoplasm] + 2.4e-05 Co2+ [cytoplasm] + 0.008151 Core oligosaccharide lipid A [extracellular space] + 0.129799 CTP [cytoplasm] + 0.000674 Copper [cytoplasm] + 0.088988 L-Cysteine [cytoplasm] + 0.024805 DATP [cytoplasm] + 0.025612 DCTP [cytoplasm] + 0.025612 DGTP [cytoplasm] + 0.024805 DTTP [cytoplasm] + 0.000223 Enterochelin [cytoplasm] + 0.000223 FAD [cytoplasm] + 0.006388 Fe2+ [cytoplasm] + 0.007428 Iron (Fe3+) [cytoplasm] + 0.255712 L-Glutamine [cytoplasm] + 0.255712 L-Glutamate [cytoplasm] + 0.595297 Glycine [cytoplasm] + 0.154187 Glycogen [cytoplasm] + 0.000223 Reduced glutathione [cytoplasm] + 0.209121 GTP [cytoplasm] + 48.7529 H2O [cytoplasm] + 0.000223 Heme O [cytoplasm] + 0.092056 L-Histidine [cytoplasm] + 0.282306 L-Isoleucine [cytoplasm] + 0.18569 Potassium [cytoplasm] + 0.437778 L-Leucine [cytoplasm] + 3e-06 Lipoate (protein bound) [cytoplasm] + 0.333448 L-Lysine [cytoplasm] + 3.1e-05 Malonyl CoA [cytoplasm] + 0.149336 L-Methionine [cytoplasm] + 0.008253 Magnesium [cytoplasm] + 0.000223 5,10-Methylenetetrahydrofolate [cytoplasm] + 0.000658 Manganese [cytoplasm] + 7e-06 Molybdate [cytoplasm] + 7e-06 Molybdopterin cytosine dinucleotide [cytoplasm] + 7e-06 Molybdopterin guanine dinucleotide [cytoplasm] + 0.000223 Menaquinol 8 [cytoplasm] + 0.001345 Two linked disacharide tripeptide murein units (uncrosslinked, middle of chain) [periplasm] + 0.000605 Two disacharide linked murein units, tripeptide crosslinked tetrapeptide (A2pm->D-ala) (middle of chain) [periplasm] + 0.005381 Two linked disacharide tetrapeptide murein units (uncrosslinked, middle of chain) [periplasm] + 0.005448 Two disacharide linked murein units, tetrapeptide corsslinked tetrapeptide (A2pm->D-ala) (middle of chain) [periplasm] + 0.000673 Three disacharide linked murein units (tetrapeptide crosslinked tetrapeptide (A2pm->D-ala) & tetrapeptide corsslinked tetrapeptide (A2pm->D-ala)) (middle of chain) [periplasm] + 0.001787 NAD+ [cytoplasm] + 4.5e-05 NADH [cytoplasm] + 0.000112 NADP+ [cytoplasm] + 0.000335 NADPH [cytoplasm] + 0.012379 Ammonium [cytoplasm] + 0.000307 Nickel [cytoplasm] + 0.012366 Phosphatidylethanolamine (dihexadecanoyl, n-C16:0) [cytoplasm] + 0.031798 Phosphatidylethanolamine (dihexadecanoyl, n-C16:0) [periplasm] + 0.009618 Phosphatidylethanolamine (dihexadec-9enoyl, n-C16:1) [cytoplasm] + 0.024732 Phosphatidylethanolamine (dihexadec-9enoyl, n-C16:1) [periplasm] + 0.004957 Phosphatidylethanolamine (dioctadec-11-enoyl, n-C18:1) [cytoplasm] + 0.012747 Phosphatidylethanolamine (dioctadec-11-enoyl, n-C18:1) [periplasm] + 0.005707 Phosphatidylglycerol (dihexadecanoyl, n-C16:0) [cytoplasm] + 0.004892 Phosphatidylglycerol (dihexadecanoyl, n-C16:0) [periplasm] + 0.004439 Phosphatidylglycerol (dihexadec-9-enoyl, n-C16:1) [cytoplasm] + 0.003805 Phosphatidylglycerol (dihexadec-9-enoyl, n-C16:1) [periplasm] + 0.002288 Phosphatidylglycerol (dioctadec-11-enoyl, n-C18:1) [cytoplasm] + 0.001961 Phosphatidylglycerol (dioctadec-11-enoyl, n-C18:1) [periplasm] + 0.180021 L-Phenylalanine [cytoplasm] + 0.000223 Protoheme [cytoplasm] + 0.214798 L-Proline [cytoplasm] + 0.03327 Putrescine [cytoplasm] + 0.000223 Pyridoxal 5'-phosphate [cytoplasm] + 0.000223 Ubiquinol-8 [cytoplasm] + 0.000223 Riboflavin [cytoplasm] + 0.209684 L-Serine [cytoplasm] + 0.000223 Siroheme [cytoplasm] + 0.004126 Sulfate [cytoplasm] + 0.006744 Spermidine [cytoplasm] + 9.8e-05 Succinyl-CoA [cytoplasm] + 0.000223 5,6,7,8-Tetrahydrofolate [cytoplasm] + 0.000223 Thiamine diphosphate [cytoplasm] + 0.246506 L-Threonine [cytoplasm] + 0.055234 L-Tryptophan [cytoplasm] + 0.133993 L-Tyrosine [cytoplasm] + 5.5e-05 Undecaprenyl diphosphate [cytoplasm] + 0.140101 UTP [cytoplasm] + 0.411184 L-Valine [cytoplasm] + 0.000324 Zinc [cytoplasm] -> 53.95 ADP [cytoplasm] + 53.95 H+ [cytoplasm] + 53.9459 Phosphate [cytoplasm] + 0.749831 Diphosphate [cytoplasm]

3. E. coli biomass objective function (iJO1366) - core - with 53.95 GAM estimate
   0.000223 10-Formyltetrahydrofolate [cytoplasm] + 2.6e-05 [2Fe-2S] iron-sulfur cluster [cytoplasm] + 0.000223 2-Octaprenyl-6-hydroxyphenol [cytoplasm] + 0.00026 [4Fe-4S] iron-sulfur cluster [cytoplasm] + 0.513689 L-Alanine [cytoplasm] + 0.000223 S-Adenosyl-L-methionine [cytoplasm] + 0.295792 L-Arginine [cytoplasm] + 0.241055 L-Asparagine [cytoplasm] + 0.241055 L-Aspartate [cytoplasm] + 54.1248 ATP [cytoplasm] + 0.000122 Bis-molybdopterin guanine dinucleotide [cytoplasm] + 2e-06 Biotin [cytoplasm] + 0.005205 Calcium [cytoplasm] + 0.005205 Chloride [cytoplasm] + 0.000576 CoA [cytoplasm] + 2.5e-05 Co2+ [cytoplasm] + 0.133508 CTP [cytoplasm] + 0.000709 Copper [cytoplasm] + 0.09158 L-Cysteine [cytoplasm] + 0.026166 DATP [cytoplasm] + 0.027017 DCTP [cytoplasm] + 0.027017 DGTP [cytoplasm] + 0.026166 DTTP [cytoplasm] + 0.000223 FAD [cytoplasm] + 0.006715 Fe2+ [cytoplasm] + 0.007808 Iron (Fe3+) [cytoplasm] + 0.26316 L-Glutamine [cytoplasm] + 0.26316 L-Glutamate [cytoplasm] + 0.612638 Glycine [cytoplasm] + 0.215096 GTP [cytoplasm] + 48.6015 H2O [cytoplasm] + 0.094738 L-Histidine [cytoplasm] + 0.290529 L-Isoleucine [cytoplasm] + 0.195193 Potassium [cytoplasm] + 0.019456 KDO(2)-lipid IV(A) [extracellular space] + 0.450531 L-Leucine [cytoplasm] + 0.343161 L-Lysine [cytoplasm] + 0.153686 L-Methionine [cytoplasm] + 0.008675 Magnesium [cytoplasm] + 0.000223 5,10-Methylenetetrahydrofolate [cytoplasm] + 0.000691 Manganese [cytoplasm] + 7e-06 Molybdate [cytoplasm] + 0.013894 Two disacharide linked murein units, pentapeptide crosslinked tetrapeptide (A2pm->D-ala) (middle of chain) [periplasm] + 0.001831 NAD+ [cytoplasm] + 0.000447 NADP+ [cytoplasm] + 0.013013 Ammonium [cytoplasm] + 0.000323 Nickel [cytoplasm] + 0.017868 Phosphatidylethanolamine (dihexadecanoyl, n-C16:0) [cytoplasm] + 0.045946 Phosphatidylethanolamine (dihexadecanoyl, n-C16:0) [periplasm] + 0.054154 Phosphatidylethanolamine (dihexadec-9enoyl, n-C16:1) [cytoplasm] + 0.02106 Phosphatidylethanolamine (dihexadec-9enoyl, n-C16:1) [periplasm] + 0.185265 L-Phenylalanine [cytoplasm] + 0.000223 Protoheme [cytoplasm] + 0.221055 L-Proline [cytoplasm] + 0.000223 Pyridoxal 5'-phosphate [cytoplasm] + 0.000223 Riboflavin [cytoplasm] + 0.215792 L-Serine [cytoplasm] + 0.000223 Siroheme [cytoplasm] + 0.004338 Sulfate [cytoplasm] + 0.000223 5,6,7,8-Tetrahydrofolate [cytoplasm] + 0.000223 Thiamine diphosphate [cytoplasm] + 0.253687 L-Threonine [cytoplasm] + 0.056843 L-Tryptophan [cytoplasm] + 0.137896 L-Tyrosine [cytoplasm] + 5.5e-05 Undecaprenyl diphosphate [cytoplasm] + 0.144104 UTP [cytoplasm] + 0.423162 L-Valine [cytoplasm] + 0.000341 Zinc [cytoplasm] -> 53.95 ADP [cytoplasm] + 53.95 H+ [cytoplasm] + 53.9457 Phosphate [cytoplasm] + 0.773903 Diphosphate [cytoplasm]

4. Nucleoside-triphosphatase (ATP), EC 3.6.1.15, 3.6.1.3, 3.6.1.5
   ATP + H2O -> ADP + H+ + Phosphate  (cytoplasm)
   Genes: citX or mqo

Genes: citX, mqo